Pathway: Nucleotide metabolism - Kocuria rosea
KEGG pathway krs01232
Organism: Kocuria rosea (Prokaryotes > Bacteria > Actinomycetota > Kocuria)
Derived from the reference map by orthology, which does not show that the pathway is active here.
Class: Pathway map

## Deoxyribonucleotide biosynthesis, ADP/GDP/CDP/UDP => dATP/dGTP/dCTP/dUTP (module M00053, complete in this genome)
1) ADP => dADP. dADP + Thioredoxin disulfide + H2O <=> Thioredoxin + ADP (R02017, EC 1.17.4.1). Catalysed by ribonucleoside-diphosphate reductase alpha chain: nrdE (EQG70_08105); ribonucleoside-diphosphate reductase beta chain: nrdF (EQG70_08110).
2) dADP <=> dATP. ATP + dADP <=> ADP + dATP (R01137, EC 2.7.4.6). Catalysed by nucleoside-diphosphate kinase: EQG70_07995.
3) New starting compound: GDP => dGDP. dGDP + Thioredoxin disulfide + H2O <=> GDP + Thioredoxin (R02019, EC 1.17.4.1). Catalysed by ribonucleoside-diphosphate reductase alpha chain: nrdE; ribonucleoside-diphosphate reductase beta chain: nrdF.
4) dGDP <=> dGTP. ATP + dGDP <=> ADP + dGTP (R01857, EC 2.7.4.6). Catalysed by nucleoside-diphosphate kinase: EQG70_07995.
5) New starting compound: CDP => dCDP. dCDP + Thioredoxin disulfide + H2O <=> Thioredoxin + CDP (R02024, EC 1.17.4.1). Catalysed by ribonucleoside-diphosphate reductase alpha chain: nrdE; ribonucleoside-diphosphate reductase beta chain: nrdF.
6) dCDP <=> dCTP. ATP + dCDP <=> ADP + dCTP (R02326, EC 2.7.4.6). Catalysed by nucleoside-diphosphate kinase: EQG70_07995.
7) New starting compound: UDP <=> dUDP. dUDP + Thioredoxin disulfide + H2O <=> Thioredoxin + UDP (R02018, EC 1.17.4.1). Catalysed by ribonucleoside-diphosphate reductase alpha chain: nrdE; ribonucleoside-diphosphate reductase beta chain: nrdF.
8) dUDP <=> dUTP. ATP + dUDP <=> ADP + dUTP (R02331, EC 2.7.4.6). Catalysed by nucleoside-diphosphate kinase: EQG70_07995.

## Pyrimidine deoxyribonucleotide biosynthesis, UDP => dTTP (module M00938, complete in this genome)
1) UDP <=> dUDP. Reaction R02018 (nrdE, nrdF), as in step 7 of module M00053.
2) dUDP <=> dUTP. Reaction R02331 (EQG70_07995), as in step 8 of module M00053.
3) dUTP => dUMP. dUTP + H2O <=> dUMP + Diphosphate (R02100, EC 3.6.1.23). Catalysed by dUTP diphosphatase: EQG70_11000.
4) dUMP => dTMP. dUMP + 5,10-Methylenetetrahydrofolate <=> Dihydrofolate + dTMP (R02101, EC 2.1.1.45). Catalysed by thymidylate synthase: EQG70_05610.
5) dTMP => dTDP. ATP + dTMP <=> ADP + dTDP (R02094, EC 2.7.4.9). Catalysed by dTMP kinase: EQG70_08380, EQG70_14010.
6) dTDP <=> dTTP. ATP + dTDP <=> ADP + dTTP (R02093, EC 2.7.4.6). Catalysed by nucleoside-diphosphate kinase: EQG70_07995.

## Guanine ribonucleotide biosynthesis, IMP => GDP,GTP (module M00050, complete in this genome)
1) IMP => Xanthosine 5'-phosphate. IMP + NAD+ + H2O <=> Xanthosine 5'-phosphate + NADH + H+ (R01130, EC 1.1.1.205). Catalysed by IMP dehydrogenase: guaB (EQG70_06140), EQG70_06145.
2) Xanthosine 5'-phosphate => GMP. ATP + Xanthosine 5'-phosphate + Ammonia <=> AMP + Diphosphate + GMP (R01230, EC 6.3.5.2). Catalysed by GMP synthase (glutamine-hydrolysing): EQG70_06160, EQG70_14685. Alternatively: ATP + Xanthosine 5'-phosphate + L-Glutamine + H2O <=> AMP + Diphosphate + GMP + L-Glutamate (R01231, EC 6.3.5.2). Catalysed by GMP synthase (glutamine-hydrolysing): EQG70_06160, EQG70_14685.
3) GMP <=> GDP. ATP + GMP <=> ADP + GDP (R00332, EC 2.7.4.8). Catalysed by guanylate kinase: EQG70_09440.
4) GDP <=> GTP. ATP + GDP <=> ADP + GTP (R00330, EC 2.7.4.6). Catalysed by nucleoside-diphosphate kinase: EQG70_07995.

## Pyrimidine ribonucleotide biosynthesis, UMP => UDP/UTP,CDP/CTP (module M00052, complete in this genome)
1) UMP <=> UDP. ATP + UMP <=> ADP + UDP (R00158, EC 2.7.4.22). Catalysed by uridylate kinase: EQG70_11965.
2) UDP <=> UTP. ATP + UDP <=> ADP + UTP (R00156, EC 2.7.4.6). Catalysed by nucleoside-diphosphate kinase: EQG70_07995.
3) UTP => CTP. ATP + UTP + Ammonia <=> ADP + Orthophosphate + CTP (R00571, EC 6.3.4.2). Catalysed by CTP synthase: EQG70_11480. Alternatively: ATP + UTP + L-Glutamine + H2O <=> ADP + Orthophosphate + CTP + L-Glutamate (R00573, EC 6.3.4.2). Catalysed by CTP synthase: EQG70_11480.
4) CTP <=> CDP. ATP + CDP <=> ADP + CTP (R00570, EC 2.7.4.6). Catalysed by nucleoside-diphosphate kinase: EQG70_07995.

## Adenine ribonucleotide degradation, AMP => Urate (module M00958, complete in this genome)
1) AMP => IMP. Reaction R00181. No gene is listed for this step.
2) IMP => Inosine. IMP + H2O <=> Inosine + Orthophosphate (R01126, EC 3.1.3.5). Catalysed by 5'-nucleotidase: EQG70_14090, EQG70_14095; 5'-nucleotidase: EQG70_09020.
3) From the substrate of step 1: AMP => Adenosine. AMP + H2O <=> Adenosine + Orthophosphate (R00183, EC 3.1.3.5). Catalysed by 5'-nucleotidase: EQG70_14090, EQG70_14095; 5'-nucleotidase: EQG70_09020.
4) Adenosine => Inosine. Adenosine + H2O <=> Inosine + Ammonia (R01560, EC 3.5.4.4). Catalysed by adenosine deaminase: EQG70_13240; purine-nucleoside/S-methyl-5'-thioadenosine phosphorylase / adenosine deaminase: EQG70_11210.
5) Inosine <=> Hypoxanthine. Inosine + Orthophosphate <=> Hypoxanthine + alpha-D-Ribose 1-phosphate (R01863, EC 2.4.2.1). Catalysed by purine-nucleoside phosphorylase: EQG70_12335; purine-nucleoside/S-methyl-5'-thioadenosine phosphorylase / adenosine deaminase: EQG70_11210.
6) Hypoxanthine => Xanthine. Hypoxanthine + NAD+ + H2O <=> Xanthine + NADH + H+ (R01768, EC 1.17.1.4). Catalysed by xanthine dehydrogenase small subunit: EQG70_15740; xanthine dehydrogenase large subunit: xdhB (EQG70_15745).
7) Xanthine => Urate. Xanthine + NAD+ + H2O <=> Urate + NADH + H+ (R02103, EC 1.17.1.4). Catalysed by xanthine dehydrogenase small subunit: EQG70_15740; xanthine dehydrogenase large subunit: xdhB.

## Adenine ribonucleotide biosynthesis, IMP => ADP,ATP (module M00049, complete in this genome)
1) IMP => N6-(1,2-Dicarboxyethyl)-AMP. GTP + IMP + L-Aspartate <=> GDP + Orthophosphate + N6-(1,2-Dicarboxyethyl)-AMP (R01135, EC 6.3.4.4). Catalysed by adenylosuccinate synthase: EQG70_03320.
2) N6-(1,2-Dicarboxyethyl)-AMP => AMP. N6-(1,2-Dicarboxyethyl)-AMP <=> Fumarate + AMP (R01083, EC 4.3.2.2). Catalysed by adenylosuccinate lyase: EQG70_04260.
3) AMP <=> ADP. ATP + AMP <=> 2 ADP (R00127, EC 2.7.4.3). Catalysed by adenylate kinase: EQG70_05910.
4) ADP <=> ATP. ATP + NDP <=> ADP + Nucleoside triphosphate (R00331, EC 2.7.4.6). Catalysed by nucleoside-diphosphate kinase: EQG70_07995.

## Guanine ribonucleotide degradation, GMP => Urate (module M00959, complete in this genome)
1) GMP => Guanosine. GMP + H2O <=> Guanosine + Orthophosphate (R01227, EC 3.1.3.5). Catalysed by 5'-nucleotidase: EQG70_14090, EQG70_14095; 5'-nucleotidase: EQG70_09020.
2) Guanosine <=> Guanine. Guanosine + Orthophosphate <=> Guanine + alpha-D-Ribose 1-phosphate (R02147, EC 2.4.2.1). Catalysed by purine-nucleoside phosphorylase: EQG70_12335; purine-nucleoside/S-methyl-5'-thioadenosine phosphorylase / adenosine deaminase: EQG70_11210.
3) Guanine => Xanthine. Guanine + H2O <=> Xanthine + Ammonia (R01676, EC 3.5.4.3). Catalysed by guanine deaminase: EQG70_03840, EQG70_15735.
4) Xanthine => Urate. Reaction R02103 (EQG70_15740, xdhB), as in step 7 of module M00958.

## Further reactions
Adenine <=> AMP. AMP + Diphosphate <=> Adenine + 5-Phospho-alpha-D-ribose 1-diphosphate (R00190, EC 2.4.2.7). Catalysed by adenine phosphoribosyltransferase: EQG70_11565.
Adenine => Hypoxanthine. Adenine + H2O <=> Hypoxanthine + Ammonia (R01244, EC 3.5.4.2). Catalysed by adenine deaminase: EQG70_11375.
Hypoxanthine => IMP. IMP + Diphosphate <=> Hypoxanthine + 5-Phospho-alpha-D-ribose 1-diphosphate (R01132, EC 2.4.2.8). Catalysed by hypoxanthine phosphoribosyltransferase: hpt (EQG70_14360).
GMP => IMP. IMP + Ammonia + NADP+ <=> GMP + NADPH + H+ (R01134, EC 1.7.1.7). Catalysed by GMP reductase: EQG70_06980.
dGTP => Deoxyguanosine. dGTP + H2O <=> Deoxyguanosine + Triphosphate (R01856, EC 3.1.5.1). Catalysed by dGTPase: EQG70_12045.
dGMP => Deoxyguanosine. dGMP + H2O <=> Deoxyguanosine + Orthophosphate (R01968, EC 3.1.3.5). Catalysed by 5'-nucleotidase: EQG70_14090, EQG70_14095; 5'-nucleotidase: EQG70_09020.
Deoxyguanosine <=> Guanine. Deoxyguanosine + Orthophosphate <=> Guanine + 2-Deoxy-D-ribose 1-phosphate (R01969, EC 2.4.2.1). Catalysed by purine-nucleoside phosphorylase: EQG70_12335.
Guanine => GMP. GMP + Diphosphate <=> Guanine + 5-Phospho-alpha-D-ribose 1-diphosphate (R01229, EC 2.4.2.8). Catalysed by hypoxanthine phosphoribosyltransferase: hpt.
dGMP <=> dGDP. ATP + dGMP <=> ADP + dGDP (R02090, EC 2.7.4.8). Catalysed by guanylate kinase: EQG70_09440.
Uracil => UMP. UMP + Diphosphate <=> Uracil + 5-Phospho-alpha-D-ribose 1-diphosphate (R00966, EC 2.4.2.9). Catalysed by uracil phosphoribosyltransferase: EQG70_03915; pyrimidine operon attenuation protein / uracil phosphoribosyltransferase: pyrR (EQG70_09400).
UMP => Uridine. UMP + H2O <=> Uridine + Orthophosphate (R00963, EC 3.1.3.5). Catalysed by 5'-nucleotidase: EQG70_14090, EQG70_14095; 5'-nucleotidase: EQG70_09020.
CMP => Cytidine. CMP + H2O <=> Cytidine + Orthophosphate (R00511, EC 3.1.3.5). Catalysed by 5'-nucleotidase: EQG70_14090, EQG70_14095; 5'-nucleotidase: EQG70_09020.
CMP <=> CDP. ATP + CMP <=> ADP + CDP (R00512, EC 2.7.4.25). Catalysed by CMP/dCMP kinase: cmk (EQG70_11395).
Cytidine => Uridine. Cytidine + H2O <=> Uridine + Ammonia (R01878, EC 3.5.4.5). Catalysed by cytidine deaminase: EQG70_13255.
dUMP => dUDP. ATP + dUMP <=> ADP + dUDP (R02098, EC 2.7.4.9). Catalysed by dTMP kinase: EQG70_08380, EQG70_14010.
dUMP => Deoxyuridine. dUMP + H2O <=> Deoxyuridine + Orthophosphate (R02102, EC 3.1.3.5). Catalysed by 5'-nucleotidase: EQG70_14090, EQG70_14095; 5'-nucleotidase: EQG70_09020.
Deoxyuridine => dUMP. ATP + Deoxyuridine <=> ADP + dUMP (R02099, EC 2.7.1.21). Catalysed by thymidine kinase: EQG70_09900.
dCMP => Deoxycytidine. dCMP + H2O <=> Deoxycytidine + Orthophosphate (R01664, EC 3.1.3.5). Catalysed by 5'-nucleotidase: EQG70_14090, EQG70_14095; 5'-nucleotidase: EQG70_09020.
dCMP <=> dCDP. ATP + dCMP <=> ADP + dCDP (R01665, EC 2.7.4.25). Catalysed by CMP/dCMP kinase: cmk.
Deoxycytidine => Deoxyuridine. Deoxycytidine + H2O <=> Deoxyuridine + Ammonia (R02485, EC 3.5.4.5). Catalysed by cytidine deaminase: EQG70_13255.
dCTP => dUTP. dCTP + H2O <=> dUTP + Ammonia (R02325, EC 3.5.4.13). Catalysed by dCTP deaminase: EQG70_04515.
dTMP => Thymidine. dTMP + H2O <=> Thymidine + Orthophosphate (R01569, EC 3.1.3.5). Catalysed by 5'-nucleotidase: EQG70_14090, EQG70_14095; 5'-nucleotidase: EQG70_09020.
Thymidine => dTMP. ATP + Thymidine <=> ADP + dTMP (R01567, EC 2.7.1.21). Catalysed by thymidine kinase: EQG70_09900.
Thymidine <=> Thymine. Thymidine + Orthophosphate <=> Thymine + 2-Deoxy-D-ribose 1-phosphate (R01570, EC 2.4.2.4). Catalysed by thymidine phosphorylase: EQG70_13250.
dTTP => dTMP. dTTP + H2O <=> dTMP + Diphosphate (R11323, EC 3.6.1.-). Catalysed by nucleoside triphosphate pyrophosphatase: EQG70_12280.
Adenosine <=> Adenine. Adenosine + Orthophosphate <=> Adenine + alpha-D-Ribose 1-phosphate (R01561, EC 2.4.2.1). Catalysed by purine-nucleoside phosphorylase: EQG70_12335; purine-nucleoside/S-methyl-5'-thioadenosine phosphorylase / adenosine deaminase: EQG70_11210.
Xanthine => Xanthosine 5'-phosphate. Xanthosine 5'-phosphate + Diphosphate <=> Xanthine + 5-Phospho-alpha-D-ribose 1-diphosphate (R02142, EC 2.4.2.8). Catalysed by hypoxanthine phosphoribosyltransferase: hpt.
Xanthosine 5'-phosphate => Xanthosine. Xanthosine 5'-phosphate + H2O <=> Xanthosine + Orthophosphate (R02719, EC 3.1.3.5). Catalysed by 5'-nucleotidase: EQG70_14090, EQG70_14095; 5'-nucleotidase: EQG70_09020.
Xanthosine <=> Xanthine. Xanthosine + Orthophosphate <=> Xanthine + alpha-D-Ribose 1-phosphate (R02297, EC 2.4.2.1). Catalysed by purine-nucleoside phosphorylase: EQG70_12335.
UTP => UMP. UTP + H2O <=> UMP + Diphosphate (R00662, EC 3.6.1.-). Catalysed by nucleoside triphosphate pyrophosphatase: EQG70_12280.
CTP => CMP. CTP + H2O <=> CMP + Diphosphate (R00515, EC 3.6.1.-). Catalysed by nucleoside triphosphate pyrophosphatase: EQG70_12280.
XTP => Xanthosine 5'-phosphate. XTP + H2O <=> Xanthosine 5'-phosphate + Diphosphate (R02720, EC 3.6.1.66). Catalysed by XTP/dITP diphosphohydrolase: rdgB (EQG70_07250).
dIDP <=> dITP. ATP + dIDP <=> ADP + dITP (R03530, EC 2.7.4.6). Catalysed by nucleoside-diphosphate kinase: EQG70_07995.
dITP => 2'-Deoxyinosine 5'-phosphate. dITP + H2O <=> 2'-Deoxyinosine 5'-phosphate + Diphosphate (R03531, EC 3.6.1.66). Catalysed by XTP/dITP diphosphohydrolase: rdgB.
2'-Deoxyinosine 5'-phosphate => Deoxyinosine. 2'-Deoxyinosine 5'-phosphate + H2O <=> Deoxyinosine + Orthophosphate (R12958, EC 3.1.3.5). Catalysed by 5'-nucleotidase: EQG70_14090, EQG70_14095; 5'-nucleotidase: EQG70_09020.
Deoxyinosine <=> Hypoxanthine. Deoxyinosine + Orthophosphate <=> Hypoxanthine + 2-Deoxy-D-ribose 1-phosphate (R02748, EC 2.4.2.1). Catalysed by purine-nucleoside phosphorylase: EQG70_12335.
IDP <=> ITP. ATP + IDP <=> ADP + ITP (R00722, EC 2.7.4.6). Catalysed by nucleoside-diphosphate kinase: EQG70_07995.
dAMP <=> dADP. ATP + dAMP <=> ADP + dADP (R01547, EC 2.7.4.3). Catalysed by adenylate kinase: EQG70_05910.
dAMP => Deoxyadenosine. dAMP + H2O <=> Deoxyadenosine + Orthophosphate (R02088, EC 3.1.3.5). Catalysed by 5'-nucleotidase: EQG70_14090, EQG70_14095; 5'-nucleotidase: EQG70_09020.
Deoxyadenosine => Deoxyinosine. Deoxyadenosine + H2O <=> Deoxyinosine + Ammonia (R02556, EC 3.5.4.4). Catalysed by adenosine deaminase: EQG70_13240.
Deoxyadenosine <=> Adenine. Deoxyadenosine + Orthophosphate <=> Adenine + 2-Deoxy-D-ribose 1-phosphate (R02557, EC 2.4.2.1). Catalysed by purine-nucleoside phosphorylase: EQG70_12335.

## Modules complete in this genome
Adenine ribonucleotide biosynthesis, IMP => ADP,ATP (M00049)
Guanine ribonucleotide biosynthesis, IMP => GDP,GTP (M00050)
Pyrimidine ribonucleotide biosynthesis, UMP => UDP/UTP,CDP/CTP (M00052)
Deoxyribonucleotide biosynthesis, ADP/GDP/CDP/UDP => dATP/dGTP/dCTP/dUTP (M00053)
Pyrimidine deoxyribonucleotide biosynthesis, UDP => dTTP (M00938)
Guanine ribonucleotide degradation, GMP => Urate (M00959)
Adenine ribonucleotide degradation, AMP => Urate (M00958)
